One subsystem of AGORA2 Salmonella enterica subsp enterica serovar Enteritidis str 81 2625, a genome-scale metabolic model of Salmonella enterica subsp enterica serovar Enteritidis str 81 2625, version 2.01: 10 reactions and 7 genes.

1. acetyl-CoA C-acyltransferase (butanoyl-CoA) (r), EC 2.3.1.16
   Acetyl-CoA + Butanoyl-CoA <-> 3-Oxohexanoyl-CoA + CoA  (cytosol)
   Genes: (SEEE2625_RS37185 or SEEE2625_RS35225) or (SEEE2625_RS35225 or SEEE2625_RS37185 or SEEE2625_RS40175)

2. acetyl-CoA C-acyltransferase (hexanoyl-CoA) (r), EC 2.3.1.16
   Acetyl-CoA + Hexanoyl-CoA (n-C6:0CoA) <-> 3-Oxooctanoyl-CoA + CoA  (cytosol)
   Genes: SEEE2625_RS35225 or SEEE2625_RS37185

3. acetyl-CoA C-acyltransferase (octanoyl-CoA) (r), EC 2.3.1.16
   Acetyl-CoA + Octanoyl-CoA (n-C8:0CoA) <-> 3-Oxodecanoyl-CoA + CoA  (cytosol)
   Genes: SEEE2625_RS35225 or SEEE2625_RS37185

4. acetyl-CoA C-acyltransferase (decanoyl-CoA) (r), EC 2.3.1.16
   Acetyl-CoA + Decanoyl-CoA (n-C10:0CoA) <-> 3-Oxododecanoyl-CoA + CoA  (cytosol)
   Genes: SEEE2625_RS37185 or SEEE2625_RS35225

5. acetyl-CoA C-acyltransferase (dodecanoyl-CoA) (r), EC 2.3.1.16
   Acetyl-CoA + Dodecanoyl-CoA (n-C12:0CoA) <-> 3-Oxotetradecanoyl-CoA + CoA  (cytosol)
   Genes: SEEE2625_RS37185 or SEEE2625_RS35225

6. acetyl-CoA C-acyltransferase (tetradecanoyl-CoA) (r), EC 2.3.1.16
   Acetyl-CoA + Tetradecanoyl-CoA (n-C14:0CoA) <-> 3-oxopalmitoyl-CoA(4-) + CoA  (cytosol)
   Genes: SEEE2625_RS37185 or SEEE2625_RS35225

7. Acetyl Coenzyme A Acp Transacylase, EC 2.3.1.38
   acyl carrier protein + Acetyl-CoA <-> Acetyl-ACP + CoA  (cytosol)
   Genes: SEEE2625_RS32970 and SEEE2625_RS32950

8. Butyrobetainyl-CoA conversion to crotonobetainyl-CoA
   gamma-butyrobetainyl-CoA + NAD+ <-> crotonobetainyl-CoA + H+ + NADH  (cytosol)

9. crotonobetainyl-CoA: carnitine CoA transferase, EC 2.8.3.21
   L-Carnitine + crotonobetainyl-CoA <-> L-Carnitinyl-CoA + crotonobetaine  (cytosol)
   Genes: SEEE2625_RS31085

10. Malonyl Coenzyme A-Acp Transacylase, EC 2.3.1.85
   acyl carrier protein + Malonyl-CoA <-> CoA + Malonyl-[acyl-carrier protein]  (cytosol)
   Genes: SEEE2625_RS32965

Genes: SEEE2625_RS37185, SEEE2625_RS35225, SEEE2625_RS40175, SEEE2625_RS32970, SEEE2625_RS32950, SEEE2625_RS31085, SEEE2625_RS32965

Subsystem: Fatty acid oxidation